One subsystem of SRR9275450.asm1 (Gibbons-Lab/2021_microbiome_course_data), a genome-scale metabolic model of an organism or community that the file does not name: 4 reactions and 11 genes.
The model file names no subsystems; reactions are grouped by the subsystem or pathway that their identifiers have in BiGG, VMH, KEGG or MetaCyc, so a group may be only a fragment of its pathway.

1. Methylglyoxal synthase, EC 4.2.3.3
   Dihydroxyacetone phosphate -> Methylglyoxal + Phosphate  (cytosol)
   Genes: k141_21_49 or k141_70_4 (can also be spontaneous)

2. Aldose reductase (methylglyoxal), EC 1.1.1.-
   H+ + Methylglyoxal + NADPH -> Acetol cytosol + NADP+  (cytosol)
   Genes: k141_31_1 or k141_49_49 or k141_52_22 or k141_56_2 or k141_61_1 or k141_68_119 or k141_69_139

3. D-Lactaldehyde:NAD+ 1-oxidoreductase, EC 1.1.1.78, 1.1.1.79
   H+ + Methylglyoxal + NADH -> D-Lactaldehyde + NAD+  (cytosol)
   Genes: k141_61_1 or k141_65_15 or k141_68_119

4. Lacaldehyde reductase (R-propane-1,2-diol forming), EC 1.1.1.77
   H+ + D-Lactaldehyde + NADH <-> (R)-Propane-1,2-diol + NAD+  (cytosol)
   Genes: k141_21_10 or k141_61_1

Subsystem: Methylglyoxal Metabolism